AGORA 1.03 Acinetobacter lwoffii WJ10621: Fatty acid synthesis (part 1 of 2)
Organism: Acinetobacter lwoffii WJ10621
146 reactions and 24 genes.

reaction | equation | compartment | EC | gene rule | PMID
3-hydroxyacyl-[acyl-carrier-protein] dehydratase (n-C12:1) | (R)-3-hydroxy-cis-dodec-5-enoyl-[acyl-carrier protein] → Water + trans-3-cis-5-dodecenoyl-[acyl-carrier protein] | cytosol | 4.2.1.61 | - | -
enoyl-[acyl-carrier-protein] reductase (NADH) (n-C12:1) | proton + Nicotinamide adenine dinucleotide - reduced + trans-3-cis-5-dodecenoyl-[acyl-carrier protein] → cis-dodec-5-enoyl-[acyl-carrier protein] (n-C12:1) + Nicotinamide adenine dinucleotide | cytosol | 1.3.1.9 | - | -
3-oxoacyl-[acyl-carrier-protein] synthase (n-C14:1) | cis-dodec-5-enoyl-[acyl-carrier protein] (n-C12:1) + proton + Malonyl-[acyl-carrier protein] → 3-oxo-cis-myristol-7-eoyl-[acyl-carrier protein] + acyl carrier protein + carbon dioxide | cytosol | 2.3.1.41 | - | -
acyl-[acyl-carrier-protein] synthetase  (n-C18:0) | acyl carrier protein + ATP + octadecanoate (n-C18:0) → AMP + Octadecanoyl-ACP (n-C18:0ACP) + Diphosphate | cytosol | 6.2.1.20 | - | -
acyl-[acyl-carrier-protein] synthetase  (n-C12:0) | acyl carrier protein + ATP + laurate → AMP + Dodecanoyl-ACP (n-C12:0ACP) + Diphosphate | cytosol | 6.2.1. | - | -
3-oxoacyl-[acyl-carrier-protein] synthase (n-C14:0) | Dodecanoyl-ACP (n-C12:0ACP) + proton + Malonyl-[acyl-carrier protein] → 3-Oxotetradecanoyl-[acyl-carrier protein] + acyl carrier protein + carbon dioxide | cytosol | 2.3.1.86 | (unknown gene and g.23426.CDS.947) or g.23426.CDS.1328 | -
3-oxoacyl-[acyl-carrier-protein] reductase (n-C14:0) | 3-Oxotetradecanoyl-[acyl-carrier protein] + proton + Nicotinamide adenine dinucleotide phosphate - reduced ⇌ (R)-3-Hydroxytetradecanoyl-[acyl-carrier protein] + Nicotinamide adenine dinucleotide phosphate | cytosol | 1.1.1.100, 2.3.1.-, 2.3.1.85 | g.23426.CDS.433 or g.23426.CDS.769 or g.23426.CDS.2493 or g.23426.CDS.1212 or g.23426.CDS.2845 or g.23426.CDS.2369 | -
3-hydroxyacyl-[acyl-carrier-protein] dehydratase (n-C14:0) | (R)-3-Hydroxytetradecanoyl-[acyl-carrier protein] → Water + trans-Tetradec-2-enoyl-[acyl-carrier protein] | cytosol | 2.3.1.-, 2.3.1.85, 2.3.1.86 | - | -
enoyl-[acyl-carrier-protein] reductase (NADH) (n-C14:0) | proton + Nicotinamide adenine dinucleotide - reduced + trans-Tetradec-2-enoyl-[acyl-carrier protein] → Myristoyl-ACP (n-C14:0ACP) + Nicotinamide adenine dinucleotide | cytosol | 2.3.1.- | g.23426.CDS.2288 | -
3-oxoacyl-[acyl-carrier-protein] synthase (n-C16:0) | proton + Malonyl-[acyl-carrier protein] + Myristoyl-ACP (n-C14:0ACP) → 3-Oxohexadecanoyl-[acyl-carrier protein] + acyl carrier protein + carbon dioxide | cytosol | 2.3.1.86 | (unknown gene and g.23426.CDS.947) or g.23426.CDS.1328 | -
3-oxoacyl-[acyl-carrier-protein] reductase (n-C16:0) | 3-Oxohexadecanoyl-[acyl-carrier protein] + proton + Nicotinamide adenine dinucleotide phosphate - reduced ⇌ R-3-hydroxypalmitoyl-[acyl-carrier protein] + Nicotinamide adenine dinucleotide phosphate | cytosol | 1.1.1.100, 2.3.1.-, 2.3.1.85 | g.23426.CDS.433 or g.23426.CDS.769 or g.23426.CDS.1212 or g.23426.CDS.2493 or g.23426.CDS.2845 or g.23426.CDS.2369 | -
3-hydroxyacyl-[acyl-carrier-protein] dehydratase (n-C16:0) | R-3-hydroxypalmitoyl-[acyl-carrier protein] → Water + trans-Hexadec-2-enoyl-[acyl-carrier protein] | cytosol | 2.3.1.-, 2.3.1.85, 2.3.1.86 | - | -
enoyl-[acyl-carrier-protein] reductase (NADH) (n-C16:0) | proton + Nicotinamide adenine dinucleotide - reduced + trans-Hexadec-2-enoyl-[acyl-carrier protein] → Nicotinamide adenine dinucleotide + Palmitoyl-ACP (n-C16:0ACP) | cytosol | 1.3.1.9 | g.23426.CDS.2288 | -
3-oxoacyl-[acyl-carrier-protein] synthase (n-C18:0) | proton + Malonyl-[acyl-carrier protein] + Palmitoyl-ACP (n-C16:0ACP) → 3-Oxooctadecanoyl-[acyl-carrier protein] + acyl carrier protein + carbon dioxide | cytosol | 2.3.1.41 | g.23426.CDS.947 and unknown gene | -
3-oxoacyl-[acyl-carrier-protein] reductase (n-C18:0) | 3-Oxooctadecanoyl-[acyl-carrier protein] + proton + Nicotinamide adenine dinucleotide phosphate - reduced ⇌ (R)-3-Hydroxyoctadecanoyl-[acyl-carrier protein] + Nicotinamide adenine dinucleotide phosphate | cytosol | 1.1.1.100 | g.23426.CDS.2369 or g.23426.CDS.2493 or g.23426.CDS.2845 or g.23426.CDS.1212 or g.23426.CDS.769 or g.23426.CDS.433 | -
3-hydroxyacyl-[acyl-carrier-protein] dehydratase (n-C18:0) | (R)-3-Hydroxyoctadecanoyl-[acyl-carrier protein] → Water + trans-octadec-2-enoyl-[acyl-carrier protein] | cytosol | 2.3.1.-, 4.2.1.-, 4.2.1.61 | - | -
enoyl-[acyl-carrier-protein] reductase (NADH) (n-C18:0) | proton + Nicotinamide adenine dinucleotide - reduced + trans-octadec-2-enoyl-[acyl-carrier protein] → Nicotinamide adenine dinucleotide + Octadecanoyl-ACP (n-C18:0ACP) | cytosol | 1.3.1.9 | g.23426.CDS.2288 | -
3-hydroxy-palmetoyl-ACP synthesis | 2 proton + Malonyl-[acyl-carrier protein] + Myristoyl-ACP (n-C14:0ACP) + Nicotinamide adenine dinucleotide phosphate - reduced → R-3-hydroxypalmitoyl-[acyl-carrier protein] + acyl carrier protein + carbon dioxide + Nicotinamide adenine dinucleotide phosphate | cytosol | - | - | -
3-hydroxyacyl-[acyl-carrier-protein] dehydratase (n-C14:1) | (R)-3-hydroxy-cis-myristol-7-eoyl-[acyl-carrier protein] → Water + trans-3-cis-7-myristoleoyl-[acyl-carrier protein] | cytosol | 4.2.1.61 | - | -
enoyl-[acyl-carrier-protein] reductase (NADH) (n-C14:1) | proton + Nicotinamide adenine dinucleotide - reduced + trans-3-cis-7-myristoleoyl-[acyl-carrier protein] → Nicotinamide adenine dinucleotide + cis-tetradec-7-enoyl-[acyl-carrier protein] (n-C14:1) | cytosol | 1.3.1.9 | - | -
3-oxoacyl-[acyl-carrier-protein] synthase (n-C16:1) | proton + Malonyl-[acyl-carrier protein] + cis-tetradec-7-enoyl-[acyl-carrier protein] (n-C14:1) → 3-oxo-cis-palm-9-eoyl-[acyl-carrier protein] + acyl carrier protein + carbon dioxide | cytosol | 2.3.1.41 | - | -
3-hydroxyacyl-[acyl-carrier-protein] dehydratase (n-C16:1) | (R)-3-hydroxy-cis-palm-9-eoyl-[acyl-carrier protein] → Water + trans-3-cis-9-palmitoleoyl-[acyl-carrier protein] | cytosol | 4.2.1.61 | - | -
enoyl-[acyl-carrier-protein] reductase (NADH) (n-C16:1) | proton + Nicotinamide adenine dinucleotide - reduced + trans-3-cis-9-palmitoleoyl-[acyl-carrier protein] → cis-hexadec-9-enoyl-[acyl-carrier protein] (n-C16:1) + Nicotinamide adenine dinucleotide | cytosol | 1.3.1.9 | - | -
3-oxoacyl-[acyl-carrier-protein] synthase (n-C18:1) | proton + cis-hexadec-9-enoyl-[acyl-carrier protein] (n-C16:1) + Malonyl-[acyl-carrier protein] → 3-oxo-cis-vacc-11-enoyl-[acyl-carrier protein] + acyl carrier protein + carbon dioxide | cytosol | 2.3.1.179 | - | -
3-hydroxyacyl-[acyl-carrier-protein] dehydratase (n-C18:1) | (R)-3-hydroxy-cis-vacc-11-enoyl-[acyl-carrier protein] → Water + trans-3-cis-11-vacceoyl-[acyl-carrier protein] | cytosol | 4.2.1.61 | - | -
enoyl-[acyl-carrier-protein] reductase (NADH) (n-C18:1) | proton + Nicotinamide adenine dinucleotide - reduced + trans-3-cis-11-vacceoyl-[acyl-carrier protein] → Nicotinamide adenine dinucleotide + cis-octadec-11-enoyl-[acyl-carrier protein] (n-C18:1) | cytosol | 1.3.1.9 | - | -
3-oxoacyl-[acyl-carrier-protein] synthase (n-C12:1) | cis-dec-3-enoyl-[acyl-carrier protein] (n-C10:1) + proton + Malonyl-[acyl-carrier protein] → 3-oxo-cis-dodec-5-enoyl-[acyl-carrier protein] + acyl carrier protein + carbon dioxide | cytosol | 2.3.1.41 | - | -
2-methylpropionyl-ACPmalonyl-[acyl-carrier-protein] C-acyltransferase (decarboxylating) | 2-methylpropionyl-ACP,isobutyryl-ACP + proton + Malonyl-[acyl-carrier protein] → 4-methyl-3-oxo-pentanoyl-ACP + acyl carrier protein + carbon dioxide | cytosol | - | g.23426.CDS.947 and unknown gene | -
4-methyl-3-oxo-pentanoyl-ACPNADP+ oxidoreductase | 4-methyl-3-oxo-pentanoyl-ACP + proton + Nicotinamide adenine dinucleotide phosphate - reduced ⇌ 4-methyl-3-hydroxy-pentanoyl-ACP + Nicotinamide adenine dinucleotide phosphate | cytosol | - | g.23426.CDS.433 or g.23426.CDS.2845 or g.23426.CDS.2493 or g.23426.CDS.1212 or g.23426.CDS.769 or g.23426.CDS.2369 | -
3-methylbutanoyl-ACPmalonyl-[acyl-carrier-protein] C-acyltransferase (decarboxylating) | 3-methylbutanoyl-ACP,isovaleryl-ACP + proton + Malonyl-[acyl-carrier protein] → 5-methyl-3-oxo-hexanoyl-ACP + acyl carrier protein + carbon dioxide | cytosol | - | g.23426.CDS.947 and unknown gene | -
5-methyl-3-oxo-hexanoyl-ACPNADP+ oxidoreductase | 5-methyl-3-oxo-hexanoyl-ACP + proton + Nicotinamide adenine dinucleotide phosphate - reduced ⇌ 5-methyl-3-hydroxy-hexanoyl-ACP + Nicotinamide adenine dinucleotide phosphate | cytosol | - | g.23426.CDS.769 or g.23426.CDS.2493 or g.23426.CDS.1212 or g.23426.CDS.2845 or g.23426.CDS.433 or g.23426.CDS.2369 | -
5-methyl-3-hydroxy-hexanoyl-ACP hydro-lyase | 5-methyl-3-hydroxy-hexanoyl-ACP → 5-methyl-trans-hex-2-enoyl-ACP + Water | cytosol | - | unknown gene | -
5-methyl-trans-hex-2-enoyl-ACPNAD+ oxidoreductase (A-specific) | 5-methyl-trans-hex-2-enoyl-ACP + proton + Nicotinamide adenine dinucleotide - reduced → 5-methyl-hexanoyl-ACP + Nicotinamide adenine dinucleotide | cytosol | - | g.23426.CDS.2288 | -
5-methyl-hexanoyl-ACPmalonyl-[acyl-carrier-protein] C-acyltransferase (decarboxylating) | 5-methyl-hexanoyl-ACP + proton + Malonyl-[acyl-carrier protein] → 7-methyl-3-oxo-octanoyl-ACP + acyl carrier protein + carbon dioxide | cytosol | - | g.23426.CDS.947 and unknown gene | -
7-methyl-3-oxo-octanoyl-ACPNADP+ oxidoreductase | 7-methyl-3-oxo-octanoyl-ACP + proton + Nicotinamide adenine dinucleotide phosphate - reduced ⇌ 7-methyl-3-hydroxy-octanoyl-ACP + Nicotinamide adenine dinucleotide phosphate | cytosol | - | g.23426.CDS.433 or g.23426.CDS.2493 or g.23426.CDS.2845 or g.23426.CDS.1212 or g.23426.CDS.769 or g.23426.CDS.2369 | -
7-methyl-3-hydroxy-octanoyl-ACP hydro-lyase | 7-methyl-3-hydroxy-octanoyl-ACP → 7-methyl-trans-oct-2-enoyl-ACP + Water | cytosol | - | unknown gene | -
7-methyl-trans-oct-2-enoyl-ACPNAD+ oxidoreductase (A-specific) | 7-methyl-trans-oct-2-enoyl-ACP + proton + Nicotinamide adenine dinucleotide - reduced → 7-methyl-octanoyl-ACP + Nicotinamide adenine dinucleotide | cytosol | - | g.23426.CDS.2288 | -
7-methyl-octanoyl-ACPmalonyl-[acyl-carrier-protein] C-acyltransferase (decarboxylating) | 7-methyl-octanoyl-ACP + proton + Malonyl-[acyl-carrier protein] → 9-methyl-3-oxo-decanoyl-ACP + acyl carrier protein + carbon dioxide | cytosol | - | g.23426.CDS.947 and unknown gene | -
9-methyl-3-oxo-decanoyl-ACPNADP+ oxidoreductase | 9-methyl-3-oxo-decanoyl-ACP + proton + Nicotinamide adenine dinucleotide phosphate - reduced ⇌ 9-methyl-3-hydroxy-decanoyl-ACP + Nicotinamide adenine dinucleotide phosphate | cytosol | - | g.23426.CDS.2369 or g.23426.CDS.769 or g.23426.CDS.2493 or g.23426.CDS.2845 or g.23426.CDS.1212 or g.23426.CDS.433 | -
9-methyl-3-hydroxy-decanoyl-ACP hydro-lyase | 9-methyl-3-hydroxy-decanoyl-ACP → 9-methyl-trans-dec-2-enoyl-ACP + Water | cytosol | - | unknown gene | -
9-methyl-trans-dec-2-enoyl-ACPNAD+ oxidoreductase (A-specific) | 9-methyl-trans-dec-2-enoyl-ACP + proton + Nicotinamide adenine dinucleotide - reduced → 9-methyl-decanoyl-ACP + Nicotinamide adenine dinucleotide | cytosol | - | g.23426.CDS.2288 | -
9-methyl-decanoyl-ACPmalonyl-[acyl-carrier-protein] C-acyltransferase (decarboxylating) | 9-methyl-decanoyl-ACP + proton + Malonyl-[acyl-carrier protein] → 11-methyl-3-oxo-dodecanoyl-ACP + acyl carrier protein + carbon dioxide | cytosol | - | g.23426.CDS.947 and unknown gene | -
11-methyl-3-oxo-dodecanoyl-ACPNADP+ oxidoreductase | 11-methyl-3-oxo-dodecanoyl-ACP + proton + Nicotinamide adenine dinucleotide phosphate - reduced ⇌ 11-methyl-3-hydroxy-dodecanoyl-ACP + Nicotinamide adenine dinucleotide phosphate | cytosol | - | g.23426.CDS.2369 or g.23426.CDS.433 or g.23426.CDS.2493 or g.23426.CDS.2845 or g.23426.CDS.1212 or g.23426.CDS.769 | -
11-methyl-3-hydroxy-dodecanoyl-ACP hydro-lyase | 11-methyl-3-hydroxy-dodecanoyl-ACP → 11-methyl-trans-dodec-2-enoyl-ACP + Water | cytosol | - | unknown gene | -
11-methyl-trans-dodec-2-enoyl-ACPNAD+ oxidoreductase (A-specific) | 11-methyl-trans-dodec-2-enoyl-ACP + proton + Nicotinamide adenine dinucleotide - reduced → 11-methyl-dodecanoyl-ACP + Nicotinamide adenine dinucleotide | cytosol | - | g.23426.CDS.2288 | -
11-methyl-dodecanoyl-ACPmalonyl-[acyl-carrier-protein] C-acyltransferase (decarboxylating) | 11-methyl-dodecanoyl-ACP + proton + Malonyl-[acyl-carrier protein] → 13-methyl-3-oxo-tetra-decanoyl-ACP + acyl carrier protein + carbon dioxide | cytosol | - | g.23426.CDS.947 and unknown gene | -
13-methyl-3-oxo-tetra-decanoyl-ACPNADP+ oxidoreductase | 13-methyl-3-oxo-tetra-decanoyl-ACP + proton + Nicotinamide adenine dinucleotide phosphate - reduced ⇌ 13-methyl-3-hydroxy-tetra-decanoyl-ACP + Nicotinamide adenine dinucleotide phosphate | cytosol | - | g.23426.CDS.433 or g.23426.CDS.769 or g.23426.CDS.2845 or g.23426.CDS.2493 or g.23426.CDS.1212 or g.23426.CDS.2369 | -
13-methyl-3-hydroxy-tetra-decanoyl-ACP hydro-lyase | 13-methyl-3-hydroxy-tetra-decanoyl-ACP → 13-methyl-trans-tetra-dec-2-enoyl-ACP + Water | cytosol | - | unknown gene | -
13-methyl-trans-tetra-dec-2-enoyl-ACPNAD+ oxidoreductase (A-specific) | 13-methyl-trans-tetra-dec-2-enoyl-ACP + proton + Nicotinamide adenine dinucleotide - reduced → 13-methyl-tetra-decanoyl-ACP + Nicotinamide adenine dinucleotide | cytosol | - | g.23426.CDS.2288 | -
13-methyl-tetra-decanoyl-ACPmalonyl-[acyl-carrier-protein] C-acyltransferase (decarboxylating) | 13-methyl-tetra-decanoyl-ACP + proton + Malonyl-[acyl-carrier protein] → 15-methyl-3-oxo-hexa-decanoyl-ACP + acyl carrier protein + carbon dioxide | cytosol | - | unknown gene and g.23426.CDS.947 | -
15-methyl-3-oxo-hexa-decanoyl-ACPNADP+ oxidoreductase | 15-methyl-3-oxo-hexa-decanoyl-ACP + proton + Nicotinamide adenine dinucleotide phosphate - reduced ⇌ 15-methyl-3-hydroxy-hexa-decanoyl-ACP + Nicotinamide adenine dinucleotide phosphate | cytosol | - | g.23426.CDS.433 or g.23426.CDS.769 or g.23426.CDS.2493 or g.23426.CDS.2845 or g.23426.CDS.1212 or g.23426.CDS.2369 | -
15-methyl-3-hydroxy-hexa-decanoyl-ACP hydro-lyase | 15-methyl-3-hydroxy-hexa-decanoyl-ACP → 15-methyl-trans-hexa-dec-2-enoyl-ACP + Water | cytosol | - | unknown gene | -
15-methyl-trans-hexa-dec-2-enoyl-ACPNAD+ oxidoreductase (A-specific) | 15-methyl-trans-hexa-dec-2-enoyl-ACP + proton + Nicotinamide adenine dinucleotide - reduced → 15-methyl-hexa-decanoyl-ACP + Nicotinamide adenine dinucleotide | cytosol | - | g.23426.CDS.2288 | -
4-methyl-3-oxo-hexanoyl-ACPmalonyl-[acyl-carrier-protein] C-acyltransferase (decarboxylating) | 2-methylbutanoyl-ACP,2-methylbutyryl-ACP + proton + Malonyl-[acyl-carrier protein] → 4-methyl-3-oxo-hexanoyl-ACP + acyl carrier protein + carbon dioxide | cytosol | - | unknown gene and g.23426.CDS.947 | -
4-methyl-3-oxo-hexanoyl-ACPNADP+ oxidoreductase | 4-methyl-3-oxo-hexanoyl-ACP + proton + Nicotinamide adenine dinucleotide phosphate - reduced ⇌ 4-methyl-3-hydroxy-hexanoyl-ACP + Nicotinamide adenine dinucleotide phosphate | cytosol | - | g.23426.CDS.2369 or g.23426.CDS.433 or g.23426.CDS.2493 or g.23426.CDS.1212 or g.23426.CDS.2845 or g.23426.CDS.769 | -
4-methyl-3-hydroxy-hexanoyl-ACP hydro-lyase | 4-methyl-3-hydroxy-hexanoyl-ACP → 4-methyl-trans-hex-2-enoyl-ACP + Water | cytosol | - | unknown gene | -
4-methyl-trans-hex-2-enoyl-ACPNAD+ oxidoreductase (A-specific) | 4-methyl-trans-hex-2-enoyl-ACP + proton + Nicotinamide adenine dinucleotide - reduced → 4-methyl-hexanoyl-ACP + Nicotinamide adenine dinucleotide | cytosol | - | g.23426.CDS.2288 | -
4-methyl-hexanoyl-ACPmalonyl-[acyl-carrier-protein] C-acyltransferase (decarboxylating) | 4-methyl-hexanoyl-ACP + proton + Malonyl-[acyl-carrier protein] → 6-methyl-3-oxo-octanoyl-ACP + acyl carrier protein + carbon dioxide | cytosol | - | g.23426.CDS.947 and unknown gene | -
6-methyl-3-oxo-octanoyl-ACPNADP+ oxidoreductase | 6-methyl-3-oxo-octanoyl-ACP + proton + Nicotinamide adenine dinucleotide phosphate - reduced ⇌ 6-methyl-3-hydroxy-octanoyl-ACP + Nicotinamide adenine dinucleotide phosphate | cytosol | - | g.23426.CDS.433 or g.23426.CDS.1212 or g.23426.CDS.2493 or g.23426.CDS.2845 or g.23426.CDS.769 or g.23426.CDS.2369 | -
6-methyl-3-hydroxy-octanoyl-ACP hydro-lyase | 6-methyl-3-hydroxy-octanoyl-ACP → 6-methyl-trans-oct-2-enoyl-ACP + Water | cytosol | - | unknown gene | -
6-methyl-trans-oct-2-enoyl-ACPNAD+ oxidoreductase (A-specific) | 6-methyl-trans-oct-2-enoyl-ACP + proton + Nicotinamide adenine dinucleotide - reduced → 6-methyl-octanoyl-ACP + Nicotinamide adenine dinucleotide | cytosol | - | g.23426.CDS.2288 | -
6-methyl-octanoyl-ACPmalonyl-[acyl-carrier-protein] C-acyltransferase (decarboxylating) | 6-methyl-octanoyl-ACP + proton + Malonyl-[acyl-carrier protein] → 8-methyl-3-oxo-decanoyl-ACP + acyl carrier protein + carbon dioxide | cytosol | - | g.23426.CDS.947 and unknown gene | -
8-methyl-3-oxo-decanoyl-ACPNADP+ oxidoreductase | 8-methyl-3-oxo-decanoyl-ACP + proton + Nicotinamide adenine dinucleotide phosphate - reduced ⇌ 8-methyl-3-hydroxy-decanoyl-ACP + Nicotinamide adenine dinucleotide phosphate | cytosol | - | g.23426.CDS.2369 or g.23426.CDS.433 or g.23426.CDS.2493 or g.23426.CDS.2845 or g.23426.CDS.1212 or g.23426.CDS.769 | -
8-methyl-3-hydroxy-decanoyl-ACP hydro-lyase | 8-methyl-3-hydroxy-decanoyl-ACP → 8-methyl-trans-dec-2-enoyl-ACP + Water | cytosol | - | unknown gene | -
8-methyl-trans-dec-2-enoyl-ACPNAD+ oxidoreductase (A-specific) | 8-methyl-trans-dec-2-enoyl-ACP + proton + Nicotinamide adenine dinucleotide - reduced → 8-methyl-decanoyl-ACP + Nicotinamide adenine dinucleotide | cytosol | - | g.23426.CDS.2288 | -
8-methyl-decanoyl-ACPmalonyl-[acyl-carrier-protein] C-acyltransferase (decarboxylating) | 8-methyl-decanoyl-ACP + proton + Malonyl-[acyl-carrier protein] → 10-methyl-3-oxo-dodecanoyl-ACP + acyl carrier protein + carbon dioxide | cytosol | - | unknown gene and g.23426.CDS.947 | -
10-methyl-3-oxo-dodecanoyl-ACPNADP+ oxidoreductase | 10-methyl-3-oxo-dodecanoyl-ACP + proton + Nicotinamide adenine dinucleotide phosphate - reduced ⇌ 10-methyl-3-hydroxy-dodecanoyl-ACP + Nicotinamide adenine dinucleotide phosphate | cytosol | - | g.23426.CDS.433 or g.23426.CDS.2845 or g.23426.CDS.2493 or g.23426.CDS.1212 or g.23426.CDS.769 or g.23426.CDS.2369 | -
10-methyl-3-hydroxy-dodecanoyl-ACP hydro-lyase | 10-methyl-3-hydroxy-dodecanoyl-ACP → 10-methyl-trans-dodec-2-enoyl-ACP + Water | cytosol | - | unknown gene | -
10-methyl-trans-dodec-2-enoyl-ACPNAD+ oxidoreductase (A-specific) | 10-methyl-trans-dodec-2-enoyl-ACP + proton + Nicotinamide adenine dinucleotide - reduced → 10-methyl-dodecanoyl-ACP + Nicotinamide adenine dinucleotide | cytosol | - | g.23426.CDS.2288 | -
10-methyl-dodecanoyl-ACPmalonyl-[acyl-carrier-protein] C-acyltransferase (decarboxylating) | 10-methyl-dodecanoyl-ACP + proton + Malonyl-[acyl-carrier protein] → 12-methyl-3-oxo-tetra-decanoyl-ACP + acyl carrier protein + carbon dioxide | cytosol | - | unknown gene and g.23426.CDS.947 | -
12-methyl-3-oxo-tetra-decanoyl-ACPNADP+ oxidoreductase | 12-methyl-3-oxo-tetra-decanoyl-ACP + proton + Nicotinamide adenine dinucleotide phosphate - reduced ⇌ 12-methyl-3-hydroxy-tetra-decanoyl-ACP + Nicotinamide adenine dinucleotide phosphate | cytosol | - | g.23426.CDS.2369 or g.23426.CDS.433 or g.23426.CDS.769 or g.23426.CDS.1212 or g.23426.CDS.2493 or g.23426.CDS.2845 | -
12-methyl-3-hydroxy-tetra-decanoyl-ACP hydro-lyase | 12-methyl-3-hydroxy-tetra-decanoyl-ACP → 12-methyl-trans-tetra-dec-2-enoyl-ACP + Water | cytosol | - | unknown gene | -
12-methyl-trans-tetra-dec-2-enoyl-ACPNAD+ oxidoreductase (A-specific) | 12-methyl-trans-tetra-dec-2-enoyl-ACP + proton + Nicotinamide adenine dinucleotide - reduced → 12-methyl-tetra-decanoyl-ACP + Nicotinamide adenine dinucleotide | cytosol | - | g.23426.CDS.2288 | -
12-methyl-tetra-decanoyl-ACPmalonyl-[acyl-carrier-protein] C-acyltransferase (decarboxylating) | 12-methyl-tetra-decanoyl-ACP + proton + Malonyl-[acyl-carrier protein] → 14-methyl-3-oxo-hexa-decanoyl-ACP + acyl carrier protein + carbon dioxide | cytosol | - | g.23426.CDS.947 and unknown gene | -
14-methyl-3-oxo-hexa-decanoyl-ACPNADP+ oxidoreductase | 14-methyl-3-oxo-hexa-decanoyl-ACP + proton + Nicotinamide adenine dinucleotide phosphate - reduced ⇌ 14-methyl-3-hydroxy-hexa-decanoyl-ACP + Nicotinamide adenine dinucleotide phosphate | cytosol | - | g.23426.CDS.433 or g.23426.CDS.1212 or g.23426.CDS.2493 or g.23426.CDS.2845 or g.23426.CDS.769 or g.23426.CDS.2369 | -
14-methyl-3-hydroxy-hexa-decanoyl-ACP hydro-lyase | 14-methyl-3-hydroxy-hexa-decanoyl-ACP → 14-methyl-trans-hexa-dec-2-enoyl-ACP + Water | cytosol | - | unknown gene | -
14-methyl-trans-hexa-dec-2-enoyl-ACPNAD+ oxidoreductase (A-specific) | 14-methyl-trans-hexa-dec-2-enoyl-ACP + proton + Nicotinamide adenine dinucleotide - reduced → 14-methyl-hexa-decanoyl-ACP + Nicotinamide adenine dinucleotide | cytosol | - | g.23426.CDS.2288 | -